# Glycerophospholipid metabolism - Pseudomonas fluorescens A506
KEGG pathway pfc00564
Organism: Pseudomonas fluorescens A506 (Prokaryotes > Bacteria > other Gammaproteobacteria > Pseudomonas)
Genes are placed on KEGG's reference pathway by orthology. The organism may not use every step.
Class: Metabolism > Lipid metabolism

Phosphatidylethanolamine (PE) biosynthesis, PA => PS => PE (module M00093, complete in this genome)
1. Phosphatidate => CDP-diacylglycerol. CTP + Phosphatidate <=> Diphosphate + CDP-diacylglycerol (R01799, EC 2.7.7.41). Catalysed by phosphatidate cytidylyltransferase: cdsA_2 (PflA506_1237), cdsA_1 (PflA506_5413).
2. CDP-diacylglycerol => Phosphatidylserine. CDP-diacylglycerol + L-Serine <=> CMP + Phosphatidylserine (R01800, EC 2.7.8.8). Catalysed by CDP-diacylglycerol---serine O-phosphatidyltransferase: pssA_1 (PflA506_2580); CDP-diacylglycerol---serine O-phosphatidyltransferase: pssA_2 (PflA506_4510).
3. Phosphatidylserine => Phosphatidylethanolamine. Phosphatidylserine <=> Phosphatidylethanolamine + CO2 (R02055, EC 4.1.1.65). Catalysed by phosphatidylserine decarboxylase: psd (PflA506_0491).

Further reactions
  1,2-Diacyl-sn-glycerol => Phosphatidate. ATP + 1,2-Diacyl-sn-glycerol <=> ADP + Phosphatidate (R02240, EC 2.7.1.107). Catalysed by diacylglycerol kinase (ATP): dgkA (PflA506_1168).
  sn-Glycero-3-phosphocholine => sn-Glycerol 3-phosphate + Choline. sn-Glycero-3-phosphocholine + H2O <=> Choline + sn-Glycerol 3-phosphate (R01030, EC 3.1.4.46). Catalysed by glycerophosphoryl diester phosphodiesterase: PflA506_1583, PflA506_4104.
  sn-Glycerol 3-phosphate <=> Glycerone phosphate. sn-Glycerol 3-phosphate + NAD+ <=> Glycerone phosphate + NADH + H+ (R00842, EC 1.1.1.94). Catalysed by glycerol-3-phosphate dehydrogenase (NAD(P)+): gpsA (PflA506_1862).
  1-Acyl-sn-glycerol 3-phosphate => Phosphatidate. Phosphatidate + CoA <=> 1-Acyl-sn-glycerol 3-phosphate + Acyl-CoA (R02241, EC 2.3.1.51). Catalysed by 1-acyl-sn-glycerol-3-phosphate acyltransferase: PflA506_0007, PflA506_3963.
  sn-Glycerol 3-phosphate <=> Glycerone phosphate. sn-Glycerol 3-phosphate + NADP+ <=> Glycerone phosphate + NADPH + H+ (R00844, EC 1.1.1.94). Catalysed by glycerol-3-phosphate dehydrogenase (NAD(P)+): gpsA.
  sn-Glycerol 3-phosphate <=> Glycerone phosphate. sn-Glycerol 3-phosphate + FAD <=> Glycerone phosphate + FADH2 (R00848, EC 1.1.5.3). Catalysed by glycerol-3-phosphate dehydrogenase: glpD (PflA506_1108).
  sn-Glycerol 3-phosphate => 1-Acyl-sn-glycerol 3-phosphate. sn-Glycerol 3-phosphate + Acyl-CoA <=> 1-Acyl-sn-glycerol 3-phosphate + CoA (R00851, EC 2.3.1.15). Catalysed by glycerol-3-phosphate O-acyltransferase: plsB (PflA506_1216).
  sn-Glycerol 3-phosphate => 1-Acyl-sn-glycerol 3-phosphate. Acyl phosphate + sn-Glycerol 3-phosphate <=> 1-Acyl-sn-glycerol 3-phosphate + Orthophosphate (R12241, EC 2.3.1.275). Catalysed by acyl phosphate:glycerol-3-phosphate acyltransferase: plsY (PflA506_4888).
  Ethanolamine <=> Acetaldehyde. Ethanolamine <=> Acetaldehyde + Ammonia (R00749, EC 4.3.1.7). Catalysed by ethanolamine ammonia-lyase large subunit: eutB (PflA506_4736); ethanolamine ammonia-lyase small subunit: eutC (PflA506_4737).
  sn-Glycero-3-phosphoethanolamine => Ethanolamine + sn-Glycerol 3-phosphate. sn-Glycero-3-phosphoethanolamine + H2O <=> Ethanolamine + sn-Glycerol 3-phosphate (R01470, EC 3.1.4.46). Catalysed by glycerophosphoryl diester phosphodiesterase: PflA506_1583, PflA506_4104.
  CDP-diacylglycerol => Phosphatidylglycerophosphate. CDP-diacylglycerol + sn-Glycerol 3-phosphate <=> CMP + Phosphatidylglycerophosphate (R01801, EC 2.7.8.5). Catalysed by CDP-diacylglycerol---glycerol-3-phosphate 3-phosphatidyltransferase: pgsA (PflA506_2157).
  Phosphatidylglycerol => Cardiolipin. 2 Phosphatidylglycerol <=> Cardiolipin + Glycerol (R07390, EC 2.7.8.-). Catalysed by cardiolipin synthase A/B: domain, ybhO (PflA506_4785).
  Phosphatidylglycerol => Cardiolipin. Phosphatidylglycerol + Phosphatidylethanolamine <=> Cardiolipin + Ethanolamine (R11062, EC 2.7.8.-). Catalysed by cardiolipin synthase C: domain.
  CDP-diacylglycerol => Phosphatidylcholine. CDP-diacylglycerol + Choline <=> CMP + Phosphatidylcholine (R05794, EC 2.7.8.24). Catalysed by phosphatidylcholine synthase: pcs (PflA506_2915).

Other genes on the map
  pchP (PflA506_5095): phosphorylcholine phosphatase [K21830; EC 3.1.3.75]
  PflA506_1357: phospholipase
  PflA506_5399: phospholipase
  PflA506_5258: phospholipase

Modules complete in this genome
  Phosphatidylethanolamine (PE) biosynthesis, PA => PS => PE (M00093)
